8-amino-7-oxononanoate biosynthesis I in an organism or community that the file does not name
Subsystem of B22L (wtscott31/megasphaera-mjr8396c-gem), a genome-scale metabolic model of an organism or community that the file does not name. It holds 26 reactions and 5 genes.

1. Butyryl-[acyl-carrier protein]:malonyl-CoA C-acyltransferase(decarboxylating, oxoacyl- and enoyl-reducing), EC 2.3.1.85, 2.3.1.86
   H+ + NADH + But-2-enoyl-[acyl-carrier protein] → NAD + Butyryl-ACP  (cytosol)
   Genes: NZ_CP007443_1_1635 or NZ_CP007443_1_266 or NZ_CP007443_1_775 or NZ_CP007443_1_830 or NZ_CP007443_1_835

2. butyryl-[acyl-carrier protein]:malonyl-[acyl-carrier-protein] C-acyltransferase (decarboxylating), EC 2.3.1.85, 2.3.1.86
   H+ + Butyryl-ACP + Malonyl-acyl-carrierprotein- → CO2 + 3-Oxohexanoyl-[acp] + ACP  (cytosol)
   Genes: NZ_CP007443_1_1635 or NZ_CP007443_1_775 or NZ_CP007443_1_830 or NZ_CP007443_1_835

3. (3R)-3-Hydroxyhexanoyl-[acyl-carrier-protein]:NADP+ oxidoreductase, EC 2.3.1.85, 2.3.1.86
   NADP + D-3-Hydroxyhexanoyl-[acp] ⇌ H+ + NADPH + 3-Oxohexanoyl-[acp]  (cytosol)
   Genes: NZ_CP007443_1_1635 or NZ_CP007443_1_266 or NZ_CP007443_1_775 or NZ_CP007443_1_830 or NZ_CP007443_1_835

4. Dodecanoyl-[acyl-carrier protein]:malonyl-CoA C-acyltransferase(decarboxylating, oxoacyl- and enoyl-reducing), EC 2.3.1.85, 2.3.1.86
   H+ + NADH + (2E)-Dodecenoyl-[acp] → NAD + Dodecanoyl-ACP  (cytosol)
   Genes: NZ_CP007443_1_1635 or NZ_CP007443_1_266 or NZ_CP007443_1_775 or NZ_CP007443_1_830 or NZ_CP007443_1_835

5. dodecanoyl-[acyl-carrier-protein]:malonyl-[acyl-carrier-protein] C-acyltransferase (decarboxylating), EC 2.3.1.85, 2.3.1.86
   H+ + Dodecanoyl-ACP + Malonyl-acyl-carrierprotein- → CO2 + 3-oxotetradecanoyl-acp + ACP  (cytosol)
   Genes: NZ_CP007443_1_1635 or NZ_CP007443_1_775 or NZ_CP007443_1_830 or NZ_CP007443_1_835

6. (3R)-3-Hydroxytetradecanoyl-[acyl-carrier-protein]:NADP+ oxidoreductase, EC 2.3.1.85, 2.3.1.86
   NADP + HMA ⇌ H+ + NADPH + 3-oxotetradecanoyl-acp  (cytosol)
   Genes: NZ_CP007443_1_1635 or NZ_CP007443_1_266 or NZ_CP007443_1_775 or NZ_CP007443_1_830 or NZ_CP007443_1_835

7. (3R)-3-Hydroxybutanoyl-[acyl-carrier-protein] hydro-lyase, EC 2.3.1.85, 2.3.1.86
   D-3-Hydroxyhexanoyl-[acp] ⇌ H2O + (2E)-Hexenoyl-[acp]  (cytosol)
   Genes: NZ_CP007443_1_1635 or NZ_CP007443_1_266 or NZ_CP007443_1_775 or NZ_CP007443_1_830 or NZ_CP007443_1_835

8. Hexanoyl-[acyl-carrier protein]:malonyl-CoA C-acyltransferase(decarboxylating, oxoacyl- and enoyl-reducing), EC 2.3.1.85, 2.3.1.86
   H+ + NADH + (2E)-Hexenoyl-[acp] → NAD + Hexanoyl-ACP  (cytosol)
   Genes: NZ_CP007443_1_1635 or NZ_CP007443_1_266 or NZ_CP007443_1_775 or NZ_CP007443_1_830 or NZ_CP007443_1_835

9. hexanoyl-[acyl-carrier protein]:malonyl-[acyl-carrier-protein] C-acyltransferase (decarboxylating), EC 2.3.1.85, 2.3.1.86
   H+ + Hexanoyl-ACP + Malonyl-acyl-carrierprotein- → CO2 + 3-oxooctanoyl-acp + ACP  (cytosol)
   Genes: NZ_CP007443_1_1635 or NZ_CP007443_1_775 or NZ_CP007443_1_830 or NZ_CP007443_1_835

10. (3R)-3-Hydroxyoctanoyl-[acyl-carrier-protein]:NADP+ oxidoreductase, EC 2.3.1.85, 2.3.1.86
   NADP + (R)-3-Hydroxyoctanoyl-[acyl-carrier protein] ⇌ H+ + NADPH + 3-oxooctanoyl-acp  (cytosol)
   Genes: NZ_CP007443_1_1635 or NZ_CP007443_1_266 or NZ_CP007443_1_775 or NZ_CP007443_1_830 or NZ_CP007443_1_835

11. (3R)-3-Hydroxypalmitoyl-[acyl-carrier-protein] hydro-lyase, EC 2.3.1.85, 2.3.1.86
   R-3-hydroxypalmitoyl-acyl-carrierprotein- ⇌ H2O + (2E)-Hexadecenoyl-[acp]  (cytosol)
   Genes: NZ_CP007443_1_1635 or NZ_CP007443_1_266 or NZ_CP007443_1_775 or NZ_CP007443_1_830 or NZ_CP007443_1_835

12. Hexadecanoyl-[acyl-carrier protein]:malonyl-CoA C-acyltransferase(decarboxylating, oxoacyl- and enoyl-reducing), EC 2.3.1.85, 2.3.1.86
   H+ + NADH + (2E)-Hexadecenoyl-[acp] → NAD + hexadecanoyl-acp  (cytosol)
   Genes: NZ_CP007443_1_1635 or NZ_CP007443_1_266 or NZ_CP007443_1_775 or NZ_CP007443_1_830 or NZ_CP007443_1_835

13. (3R)-3-Hydroxybutanoyl-[acyl-carrier-protein] hydro-lyase, EC 2.3.1.85, 2.3.1.86
   (R)-3-Hydroxyoctanoyl-[acyl-carrier protein] → H2O + (2E)-Octenoyl-[acp]  (cytosol)
   Genes: NZ_CP007443_1_1635 or NZ_CP007443_1_266 or NZ_CP007443_1_775 or NZ_CP007443_1_830 or NZ_CP007443_1_835

14. Octanoyl-[acyl-carrier protein]:malonyl-CoA C-acyltransferase(decarboxylating, oxoacyl- and enoyl-reducing), EC 2.3.1.85, 2.3.1.86
   H+ + NADH + (2E)-Octenoyl-[acp] → NAD + Octanoyl-ACP  (cytosol)
   Genes: NZ_CP007443_1_1635 or NZ_CP007443_1_266 or NZ_CP007443_1_775 or NZ_CP007443_1_830 or NZ_CP007443_1_835

15. Octanoyl-[acyl-carrier protein]:malonyl-[acyl-carrier-protein] C-acyltransferase (decarboxylating), EC 2.3.1.85, 2.3.1.86
   H+ + Octanoyl-ACP + Malonyl-acyl-carrierprotein- → CO2 + 3-oxodecanoyl-acp + ACP  (cytosol)
   Genes: NZ_CP007443_1_1635 or NZ_CP007443_1_775 or NZ_CP007443_1_830 or NZ_CP007443_1_835

16. (3R)-3-Hydroxydecanoyl-[acyl-carrier-protein]:NADP+ oxidoreductase, EC 2.3.1.85, 2.3.1.86
   H+ + NADPH + 3-oxodecanoyl-acp → NADP + (R)-3-Hydroxydecanoyl-[acyl-carrier protein]  (cytosol)
   Genes: NZ_CP007443_1_1635 or NZ_CP007443_1_266 or NZ_CP007443_1_775 or NZ_CP007443_1_830 or NZ_CP007443_1_835

17. (3R)-3-Hydroxybutanoyl-[acyl-carrier-protein] hydro-lyase, EC 2.3.1.85, 2.3.1.86
   (R)-3-Hydroxydecanoyl-[acyl-carrier protein] ⇌ H2O + (2E)-Decenoyl-[acp]  (cytosol)
   Genes: NZ_CP007443_1_1635 or NZ_CP007443_1_266 or NZ_CP007443_1_775 or NZ_CP007443_1_830 or NZ_CP007443_1_835

18. Decanoyl-[acyl-carrier protein]:malonyl-CoA C-acyltransferase(decarboxylating, oxoacyl- and enoyl-reducing), EC 2.3.1.85, 2.3.1.86
   H+ + NADH + (2E)-Decenoyl-[acp] → NAD + Decanoyl-ACP  (cytosol)
   Genes: NZ_CP007443_1_1635 or NZ_CP007443_1_266 or NZ_CP007443_1_775 or NZ_CP007443_1_830 or NZ_CP007443_1_835

19. Decanoyl-[acyl-carrier protein]:malonyl-[acyl-carrier-protein] C-acyltransferase (decarboxylating), EC 2.3.1.85, 2.3.1.86
   H+ + Decanoyl-ACP + Malonyl-acyl-carrierprotein- → CO2 + 3-oxododecanoyl-acp + ACP  (cytosol)
   Genes: NZ_CP007443_1_1635 or NZ_CP007443_1_775 or NZ_CP007443_1_830 or NZ_CP007443_1_835

20. (3R)-3-Hydroxydodecanoyl-[acyl-carrier-protein]:NADP+ oxidoreductase, EC 2.3.1.85, 2.3.1.86
   NADP + D-3-Hydroxydodecanoyl-[acp] ⇌ H+ + NADPH + 3-oxododecanoyl-acp  (cytosol)
   Genes: NZ_CP007443_1_1635 or NZ_CP007443_1_266 or NZ_CP007443_1_775 or NZ_CP007443_1_830 or NZ_CP007443_1_835

21. (3R)-3-Hydroxypalmitoyl-[acyl-carrier-protein] hydro-lyase, EC 2.3.1.85, 2.3.1.86
   HMA ⇌ H2O + (2E)-Tetradecenoyl-[acp]  (cytosol)
   Genes: NZ_CP007443_1_1635 or NZ_CP007443_1_266 or NZ_CP007443_1_775 or NZ_CP007443_1_830 or NZ_CP007443_1_835

22. Tetradecanoyl-[acyl-carrier protein]:malonyl-CoA C-acyltransferase(decarboxylating, oxoacyl- and enoyl-reducing), EC 2.3.1.85, 2.3.1.86
   H+ + NADH + (2E)-Tetradecenoyl-[acp] → NAD + Myristoyl-ACP  (cytosol)
   Genes: NZ_CP007443_1_1635 or NZ_CP007443_1_266 or NZ_CP007443_1_775 or NZ_CP007443_1_830 or NZ_CP007443_1_835

23. Tetradecanoyl-[acyl-carrier protein]:malonyl-[acyl-carrier-protein] C-acyltransferase (decarboxylating), EC 2.3.1.85, 2.3.1.86
   H+ + Myristoyl-ACP + Malonyl-acyl-carrierprotein- → CO2 + 3-oxohexadecanoyl-acp + ACP  (cytosol)
   Genes: NZ_CP007443_1_1635 or NZ_CP007443_1_775 or NZ_CP007443_1_830 or NZ_CP007443_1_835

24. (3R)-3-Hydroxypalmitoyl-[acyl-carrier-protein]:NADP+ oxidoreductase, EC 2.3.1.85, 2.3.1.86
   NADP + R-3-hydroxypalmitoyl-acyl-carrierprotein- ⇌ H+ + NADPH + 3-oxohexadecanoyl-acp  (cytosol)
   Genes: NZ_CP007443_1_1635 or NZ_CP007443_1_266 or NZ_CP007443_1_775 or NZ_CP007443_1_830 or NZ_CP007443_1_835

25. (3R)-3-Hydroxybutanoyl-[acyl-carrier protein]:NADP+ oxidoreductase, EC 2.3.1.85, 2.3.1.86
   NADP + (R)-3-Hydroxybutanoyl-[acyl-carrier protein] ⇌ H+ + NADPH + Acetoacetyl-ACP  (cytosol)
   Genes: NZ_CP007443_1_1635 or NZ_CP007443_1_266 or NZ_CP007443_1_775 or NZ_CP007443_1_830 or NZ_CP007443_1_835

26. Acyl-[acyl-carrier-protein]:malonyl-[acyl-carrier-protein] C-acyltransferase (decarboxylating), EC 2.3.1.85, 2.3.1.86
   H+ + Malonyl-acyl-carrierprotein- + Acetyl-ACP → CO2 + Acetoacetyl-ACP + ACP  (cytosol)
   Genes: NZ_CP007443_1_1635 or NZ_CP007443_1_775 or NZ_CP007443_1_830 or NZ_CP007443_1_835

Genes: NZ_CP007443_1_1635, NZ_CP007443_1_266, NZ_CP007443_1_775, NZ_CP007443_1_830, NZ_CP007443_1_835